A KEGG organism pathway
Organism: Salmonella enterica subsp. enterica serovar Typhimurium U288 (Prokaryotes > Bacteria > Enterobacteria > Salmonella)
Genes are placed on KEGG's reference pathway by orthology. The organism may not use every step.
Only part of this genome's gene assignments is listed here. (part 2 of 2)

[Reaction sequence 10]
(7) Pyridoxine phosphate => Pyridoxal phosphate. Pyridoxine phosphate + Oxygen <=> Hydrogen peroxide + Pyridoxal phosphate (R00278, EC 1.4.3.5). Catalysed by pyridoxamine 5'-phosphate oxidase: STU288_03555.

[Reaction sequence 11]
(1) UMP <=> UDP. ATP + UMP <=> ADP + UDP (R00158, EC 2.7.4.22). Catalysed by uridylate kinase: pyrH (STU288_01100).
(2) UDP <=> UTP. ATP + UDP <=> ADP + UTP (R00156, EC 2.7.4.6). Catalysed by nucleoside-diphosphate kinase: ndk (STU288_08985).
(3) UTP => CTP. ATP + UTP + Ammonia <=> ADP + Orthophosphate + CTP (R00571, EC 6.3.4.2). Catalysed by CTP synthase: pyrG (STU288_14935). Alternatively: ATP + UTP + L-Glutamine + H2O <=> ADP + Orthophosphate + CTP + L-Glutamate (R00573, EC 6.3.4.2). Catalysed by CTP synthase: pyrG.
(4) CTP <=> CDP. ATP + CDP <=> ADP + CTP (R00570, EC 2.7.4.6). Catalysed by nucleoside-diphosphate kinase: ndk.

[Reaction sequence 12]
(1) L-Aspartate => Iminoaspartate. L-Aspartate + Oxygen <=> Iminoaspartate + Hydrogen peroxide (R00481, EC 1.4.3.16). Catalysed by L-aspartate oxidase: STU288_01330.
(2) Iminoaspartate => Quinolinate. Quinolinate + 2 H2O + Orthophosphate <=> Iminoaspartate + Glycerone phosphate (R04292, EC 2.5.1.72). Catalysed by quinolinate synthase: STU288_10645.
(3) Quinolinate => Nicotinate D-ribonucleotide. Nicotinate D-ribonucleotide + Diphosphate + CO2 <=> Quinolinate + 5-Phospho-alpha-D-ribose 1-diphosphate (R03348, EC 2.4.2.19). Catalysed by nicotinate-nucleotide pyrophosphorylase (carboxylating): STU288_00735.
(4) Nicotinate D-ribonucleotide => Deamino-NAD+. ATP + Nicotinate D-ribonucleotide <=> Diphosphate + Deamino-NAD+ (R03005, EC 2.7.7.18). Catalysed by nicotinate-nucleotide adenylyltransferase: nadD (STU288_11145).
(5) Deamino-NAD+ => NAD+. ATP + Deamino-NAD+ + Ammonia <=> AMP + Diphosphate + NAD+ (R00189, EC 6.3.1.5). Catalysed by NAD+ synthase: nadE (STU288_02875).

[Reaction sequence 13]
(1) L-Valine <=> 3-Methyl-2-oxobutanoic acid. L-Valine + 2-Oxoglutarate <=> 3-Methyl-2-oxobutanoic acid + L-Glutamate (R01214, EC 2.6.1.42). Catalysed by branched-chain amino acid aminotransferase: STU288_19705.
(2) 3-Methyl-2-oxobutanoic acid => 2-Dehydropantoate. 5,10-Methylenetetrahydrofolate + 3-Methyl-2-oxobutanoic acid + H2O <=> Tetrahydrofolate + 2-Dehydropantoate (R01226, EC 2.1.2.11). Catalysed by 3-methyl-2-oxobutanoate hydroxymethyltransferase: panB (STU288_00920).
(3) 2-Dehydropantoate => (R)-Pantoate. (R)-Pantoate + NADP+ <=> 2-Dehydropantoate + NADPH + H+ (R02472, EC 1.1.1.169). Catalysed by 2-dehydropantoate 2-reductase: STU288_09220, STU288_12210.
(4) New starting compound: L-Aspartate => beta-Alanine. L-Aspartate <=> beta-Alanine + CO2 (R00489, EC 4.1.1.11). Catalysed by aspartate 1-decarboxylase: STU288_00910.
(5) (R)-Pantoate + beta-Alanine => Pantothenate. ATP + (R)-Pantoate + beta-Alanine <=> AMP + Diphosphate + Pantothenate (R02473, EC 6.3.2.1). Catalysed by pantoate--beta-alanine ligase: panC (STU288_00915).

[Reaction sequence 14]
(1) Pantothenate => D-4'-Phosphopantothenate. ATP + Pantothenate <=> ADP + D-4'-Phosphopantothenate (R03018, EC 2.7.1.33). Catalysed by type I pantothenate kinase: STU288_20820.
(2) D-4'-Phosphopantothenate => (R)-4'-Phosphopantothenoyl-L-cysteine. CTP + D-4'-Phosphopantothenate + L-Cysteine <=> CMP + Diphosphate + (R)-4'-Phosphopantothenoyl-L-cysteine (R04231, EC 6.3.2.5). Catalysed by phosphopantothenoylcysteine decarboxylase / phosphopantothenate---cysteine ligase: STU288_18845.
(3) (R)-4'-Phosphopantothenoyl-L-cysteine => Pantetheine 4'-phosphate. (R)-4'-Phosphopantothenoyl-L-cysteine <=> Pantetheine 4'-phosphate + CO2 (R03269, EC 4.1.1.36). Catalysed by phosphopantothenoylcysteine decarboxylase / phosphopantothenate---cysteine ligase: STU288_18845.
(4) Pantetheine 4'-phosphate => Dephospho-CoA. ATP + Pantetheine 4'-phosphate <=> Diphosphate + Dephospho-CoA (R03035, EC 2.7.7.3). Catalysed by pantetheine-phosphate adenylyltransferase: coaD (STU288_18820).
(5) Dephospho-CoA => CoA. ATP + Dephospho-CoA <=> ADP + CoA (R00130, EC 2.7.1.24). Catalysed by dephospho-CoA kinase: coaE (STU288_00710).

[Reaction sequence 15]
(1) Pimeloyl-[acyl-carrier protein] => 8-Amino-7-oxononanoate. Pimeloyl-[acyl-carrier protein] + L-Alanine <=> 8-Amino-7-oxononanoate + Acyl-carrier protein + CO2 (R10124, EC 2.3.1.47). Catalysed by 8-amino-7-oxononanoate synthase: STU288_10435.
(2) New starting compound: Pimeloyl-CoA => 8-Amino-7-oxononanoate. Pimeloyl-CoA + L-Alanine <=> 8-Amino-7-oxononanoate + CoA + CO2 (R03210, EC 2.3.1.47). Catalysed by 8-amino-7-oxononanoate synthase: STU288_10435.
(3) 8-Amino-7-oxononanoate => 7,8-Diaminononanoate. S-Adenosyl-L-methionine + 8-Amino-7-oxononanoate <=> S-Adenosyl-4-methylthio-2-oxobutanoate + 7,8-Diaminononanoate (R03231, EC 2.6.1.62). Catalysed by adenosylmethionine---8-amino-7-oxononanoate aminotransferase: STU288_10445.
(4) 7,8-Diaminononanoate => Dethiobiotin. ATP + 7,8-Diaminononanoate + CO2 <=> ADP + Orthophosphate + Dethiobiotin (R03182, EC 6.3.3.3). Catalysed by dethiobiotin synthetase: STU288_03760, bioD (STU288_10425).
(5) Dethiobiotin => Biotin. Dethiobiotin + Sulfur donor + 2 S-Adenosyl-L-methionine + 2 e- + 2 H+ <=> Biotin + 2 L-Methionine + 2 5'-Deoxyadenosine (R01078, EC 2.8.1.6). Catalysed by biotin synthase: STU288_10440.

[Reaction sequence 16]
(1) GTP => (8S)-3',8-Cyclo-7,8-dihydroguanosine 5'-triphosphate. GTP + S-Adenosyl-L-methionine + Reduced acceptor <=> (8S)-3',8-Cyclo-7,8-dihydroguanosine 5'-triphosphate + 5'-Deoxyadenosine + L-Methionine + Acceptor (R09394, EC 4.1.99.22). Catalysed by GTP 3',8-cyclase: moaA (STU288_10400).
(2) (8S)-3',8-Cyclo-7,8-dihydroguanosine 5'-triphosphate => Precursor Z. (8S)-3',8-Cyclo-7,8-dihydroguanosine 5'-triphosphate + H2O <=> Precursor Z + Diphosphate (R11372, EC 4.6.1.17). Catalysed by cyclic pyranopterin monophosphate synthase: moaC (STU288_10390).
(3) Precursor Z => Molybdopterin. Precursor Z + 2 Thiocarboxy-[sulfur-carrier protein] <=> Molybdopterin + 2 Sulfur-carrier protein (R09395, EC 2.8.1.12). Catalysed by molybdopterin synthase catalytic subunit: moaE (STU288_10380).
(4) Molybdopterin => Adenylated molybdopterin. ATP + Molybdopterin <=> Diphosphate + Adenylated molybdopterin (R09726, EC 2.7.7.75). Catalysed by molybdopterin adenylyltransferase: STU288_10395; molybdopterin adenylyltransferase: mogA (STU288_00035).
(5) Adenylated molybdopterin => Molybdoenzyme molybdenum cofactor. Adenylated molybdopterin + Molybdate <=> Molybdoenzyme molybdenum cofactor + AMP + H2O (R09735, EC 2.10.1.1). Catalysed by molybdopterin molybdotransferase: STU288_10175.

[Reaction sequence 17]
(1) IMP => N6-(1,2-Dicarboxyethyl)-AMP. GTP + IMP + L-Aspartate <=> GDP + Orthophosphate + N6-(1,2-Dicarboxyethyl)-AMP (R01135, EC 6.3.4.4). Catalysed by adenylosuccinate synthase: STU288_21910.
(2) N6-(1,2-Dicarboxyethyl)-AMP => AMP. N6-(1,2-Dicarboxyethyl)-AMP <=> Fumarate + AMP (R01083, EC 4.3.2.2). Catalysed by adenylosuccinate lyase: STU288_02495.
(3) AMP => ADP. ATP + AMP <=> 2 ADP (R00127, EC 2.7.4.3). Catalysed by adenylate kinase: adk (STU288_11935).
(4) ADP => ATP. ATP + NDP <=> ADP + Nucleoside triphosphate (R00331, EC 2.7.4.6). Catalysed by nucleoside-diphosphate kinase: ndk.

[Reaction sequence 18]
(1) Octanoyl-[acp] => [Lipoyl-carrier protein E2]-N6-octanoyl-L-lysine. Octanoyl-[acp] + Lipoyl-carrier protein E2 <=> [Lipoyl-carrier protein E2]-N6-octanoyl-L-lysine + Acyl-carrier protein (R12427, EC 2.3.1.181). Catalysed by lipoyl(octanoyl) transferase: STU288_11200.
(2) [Lipoyl-carrier protein E2]-N6-octanoyl-L-lysine => Enzyme N6-(dihydrolipoyl)lysine. [Lipoyl-carrier protein E2]-N6-octanoyl-L-lysine + [Fe-S] cluster scaffold protein carrying a [4Fe-4S]2+ cluster + 2 S-Adenosyl-L-methionine + 2 Reduced [2Fe-2S] ferredoxin + 8 H+ <=> Enzyme N6-(dihydrolipoyl)lysine + [Fe-S] cluster scaffold protein + 2 Hydrogen sulfide + 4 Fe2+ + 2 L-Methionine + 2 5'-Deoxyadenosine + 2 Oxidized [2Fe-2S] ferredoxin (R12423, EC 2.8.1.8). Catalysed by lipoyl synthase: STU288_11210.
(3) From the substrate of step 1: Octanoyl-[acp] => [Glycine cleavage system H]-N6-octanoyl-L-lysine. Octanoyl-[acp] + Glycine cleavage system H <=> [Glycine cleavage system H]-N6-octanoyl-L-lysine + Acyl-carrier protein (R12428, EC 2.3.1.181). Catalysed by lipoyl(octanoyl) transferase: STU288_11200.
(4) [Glycine cleavage system H]-N6-octanoyl-L-lysine => Dihydrolipoylprotein. [Glycine cleavage system H]-N6-octanoyl-L-lysine + [Fe-S] cluster scaffold protein carrying a [4Fe-4S]2+ cluster + 2 S-Adenosyl-L-methionine + 2 Reduced [2Fe-2S] ferredoxin + 8 H+ <=> Dihydrolipoylprotein + [Fe-S] cluster scaffold protein + 2 Hydrogen sulfide + 4 Fe2+ + 2 L-Methionine + 2 5'-Deoxyadenosine + 2 Oxidized [2Fe-2S] ferredoxin (R12424, EC 2.8.1.8). Catalysed by lipoyl synthase: STU288_11210.

[Reaction sequence 19]
(1) L-Glutamate => gamma-L-Glutamyl-L-cysteine. ATP + L-Glutamate + L-Cysteine <=> ADP + Orthophosphate + gamma-L-Glutamyl-L-cysteine (R00894, EC 6.3.2.2). Catalysed by glutamate---cysteine ligase: STU288_14265.
(2) gamma-L-Glutamyl-L-cysteine => Glutathione. ATP + gamma-L-Glutamyl-L-cysteine + Glycine <=> ADP + Orthophosphate + Glutathione (R00497, EC 6.3.2.3). Catalysed by glutathione synthase: STU288_15665.

[Reaction sequence 20]
(1) Uroporphyrinogen III => Precorrin 2. Reaction R03194 (cysG, STU288_19845), as in step 6 of reaction sequence 8.
(2) Precorrin 2 => Sirohydrochlorin. Reaction R03947 (cysG), as in step 7 of reaction sequence 8.
(3) Sirohydrochlorin => Cobalt-sirohydrochlorin. Sirohydrochlorin + Cobalt ion <=> Cobalt-sirohydrochlorin + 2 H+ (R05807, EC 4.99.1.3). Catalysed by sirohydrochlorin cobaltochelatase: STU288_06515.
(4) Cobalt-sirohydrochlorin => Cobalt-factor III. Cobalt-sirohydrochlorin + S-Adenosyl-L-methionine <=> Cobalt-factor III + S-Adenosyl-L-homocysteine (R05808, EC 2.1.1.151). Catalysed by precorrin-2/cobalt-factor-2 C20-methyltransferase: STU288_06510.
(5) Cobalt-factor III => Cobalt-precorrin 4. S-Adenosyl-L-methionine + Cobalt-factor III + Reduced acceptor <=> S-Adenosyl-L-homocysteine + Cobalt-precorrin 4 + Acceptor (R11580, EC 2.1.1.272). Catalysed by precorrin-3B C17-methyltransferase / cobalt-factor III methyltransferase: cbiH (STU288_06525).
(6) Cobalt-precorrin 4 => Cobalt-precorrin 5A. Cobalt-precorrin 4 + S-Adenosyl-L-methionine <=> Cobalt-precorrin 5A + S-Adenosyl-L-homocysteine (R05810, EC 2.1.1.271). Catalysed by precorrin-4/cobalt-precorrin-4 C11-methyltransferase: cbiF (STU288_06535).
(7) Cobalt-precorrin 5A => Cobalt-precorrin 5B. Cobalt-precorrin 5A + H2O <=> Cobalt-precorrin 5B + Acetaldehyde (R07772, EC 3.7.1.12). Catalysed by cobalt-precorrin 5A hydrolase: STU288_06530.
(8) Cobalt-precorrin 5B => Cobalt-precorrin 6. Cobalt-precorrin 5B + S-Adenosyl-L-methionine <=> Cobalt-precorrin 6 + S-Adenosyl-L-homocysteine (R07773, EC 2.1.1.195). Catalysed by cobalt-precorrin-5B (C1)-methyltransferase: cbiD (STU288_06550).
(9) Cobalt-precorrin 6 => Cobalt-dihydro-precorrin 6. Cobalt-precorrin 6 + NADH + H+ <=> Cobalt-dihydro-precorrin 6 + NAD+ (R05812, EC 1.3.1.106). Catalysed by precorrin-6A/cobalt-precorrin-6A reductase: STU288_06520.
(10) Cobalt-dihydro-precorrin 6 => Cobalt-precorrin 7. Cobalt-dihydro-precorrin 6 + S-Adenosyl-L-methionine <=> Cobalt-precorrin 7 + S-Adenosyl-L-homocysteine + CO2 (R07774, EC 2.1.1.196). Catalysed by cobalt-precorrin-6B (C15)-methyltransferase: STU288_06540.
(11) Cobalt-precorrin 7 => Cobalt-precorrin 8. Cobalt-precorrin 7 + S-Adenosyl-L-methionine <=> Cobalt-precorrin 8 + S-Adenosyl-L-homocysteine (R07775, EC 2.1.1.289). Catalysed by cobalt-precorrin-7 (C5)-methyltransferase: STU288_06545.
(12) Cobalt-precorrin 8 <=> Cobyrinate (R05814, EC 5.4.99.60). Catalysed by precorrin-8X/cobalt-precorrin-8 methylmutase: cbiC (STU288_06555).
(13) Cobyrinate => Cob(II)yrinate a,c diamide. Cobyrinate + 2 L-Glutamine + 2 ATP + 2 H2O <=> Cob(II)yrinate a,c diamide + 2 L-Glutamate + 2 ADP + 2 Orthophosphate (R05815, EC 6.3.5.11). Catalysed by cobyrinic acid a,c-diamide synthase: STU288_06565.

[Reaction sequence 21 (genes listed for only part of it)]
(1) Uroporphyrinogen III => Precorrin 2. Reaction R03194 (cysG, STU288_19845), as in step 6 of reaction sequence 8.
(2) Precorrin 2 => Precorrin 3A. S-Adenosyl-L-methionine + Precorrin 2 <=> S-Adenosyl-L-homocysteine + Precorrin 3A + H+ (R03948, EC 2.1.1.130). Catalysed by precorrin-2/cobalt-factor-2 C20-methyltransferase: STU288_06510.
(3) Precorrin 3A => Precorrin 3B. Reaction R05217.
(4) Precorrin 3B => Precorrin 4. S-Adenosyl-L-methionine + Precorrin 3B <=> S-Adenosyl-L-homocysteine + Precorrin 4 (R05180, EC 2.1.1.131). Catalysed by precorrin-3B C17-methyltransferase / cobalt-factor III methyltransferase: cbiH.
(5) Precorrin 4 => Precorrin 5. S-Adenosyl-L-methionine + Precorrin 4 <=> S-Adenosyl-L-homocysteine + Precorrin 5 (R05181, EC 2.1.1.133). Catalysed by precorrin-4/cobalt-precorrin-4 C11-methyltransferase: cbiF.
(6) Precorrin 5 => Precorrin 6X. Reaction R05219.
(7) Precorrin 6X => Precorrin 6Y. Precorrin 6Y + NADP+ <=> Precorrin 6X + NADPH + H+ (R05150, EC 1.3.1.54). Catalysed by precorrin-6A/cobalt-precorrin-6A reductase: STU288_06520.
(8) Precorrin 6Y => Precorrin 8X. Reaction R05149.
(9) Precorrin 8X <=> Hydrogenobyrinate (R05177, EC 5.4.99.61). Catalysed by precorrin-8X/cobalt-precorrin-8 methylmutase: cbiC.
(10) Hydrogenobyrinate => Hydrogenobyrinate a,c diamide. Hydrogenobyrinate + 2 L-Glutamine + 2 ATP + 2 H2O <=> Hydrogenobyrinate a,c diamide + 2 Orthophosphate + 2 L-Glutamate + 2 ADP (R05224, EC 6.3.5.9). Catalysed by cobyrinic acid a,c-diamide synthase: STU288_06565.
(11) Hydrogenobyrinate a,c diamide => Cob(II)yrinate a,c diamide. Reaction R05227.

[Reaction sequence 22]
(1) L-Glutamine => Carbamoyl phosphate. 2 ATP + L-Glutamine + HCO3- + H2O <=> 2 ADP + Orthophosphate + L-Glutamate + Carbamoyl phosphate (R00575, EC 6.3.5.5). Catalysed by carbamoyl-phosphate synthase large subunit: carB (STU288_00335); carbamoyl-phosphate synthase small subunit: STU288_00330.
(2) Carbamoyl phosphate => N-Carbamoyl-L-aspartate. Carbamoyl phosphate + L-Aspartate <=> Orthophosphate + N-Carbamoyl-L-aspartate (R01397, EC 2.1.3.2). Catalysed by aspartate carbamoyltransferase catalytic subunit: pyrB (STU288_22370).
(3) N-Carbamoyl-L-aspartate => (S)-Dihydroorotate. (S)-Dihydroorotate + H2O <=> N-Carbamoyl-L-aspartate (R01993, EC 3.5.2.3). Catalysed by dihydroorotase: STU288_02145, STU288_22290.
(4) (S)-Dihydroorotate => Orotate. (S)-Dihydroorotate + Quinone <=> Orotate + Hydroquinone (R01868, EC 1.3.5.2). Catalysed by dihydroorotate dehydrogenase: STU288_01635.
(5) Orotate + 5-Phospho-alpha-D-ribose 1-diphosphate => Orotidine 5'-phosphate. Orotidine 5'-phosphate + Diphosphate <=> Orotate + 5-Phospho-alpha-D-ribose 1-diphosphate (R01870, EC 2.4.2.10). Catalysed by orotate phosphoribosyltransferase: pyrE (STU288_18860).
(6) Orotidine 5'-phosphate => UMP. Orotidine 5'-phosphate <=> UMP + CO2 (R00965, EC 4.1.1.23). Catalysed by orotidine-5'-phosphate decarboxylase: STU288_04910.

[Reaction sequence 23 (genes listed for only part of it)]
(1) Tetrahydrofolate => 5,10-Methylenetetrahydrofolate. 5,10-Methylenetetrahydrofolate + Glycine + H2O <=> Tetrahydrofolate + L-Serine (R00945, EC 2.1.2.1). Catalysed by glycine hydroxymethyltransferase: glyA (STU288_09135).
(2) 5,10-Methylenetetrahydrofolate <=> 5,10-Methenyltetrahydrofolate. 5,10-Methylenetetrahydrofolate + NADP+ <=> 5,10-Methenyltetrahydrofolate + NADPH (R01220, EC 1.5.1.5). Catalysed by methylenetetrahydrofolate dehydrogenase (NADP+) / methenyltetrahydrofolate cyclohydrolase: STU288_11660.
(3) 5,10-Methenyltetrahydrofolate <=> 10-Formyltetrahydrofolate. 5,10-Methenyltetrahydrofolate + H2O <=> 10-Formyltetrahydrofolate + H+ (R01655, EC 3.5.4.9). Catalysed by methylenetetrahydrofolate dehydrogenase (NADP+) / methenyltetrahydrofolate cyclohydrolase: STU288_11660.
(4) 10-Formyltetrahydrofolate => Tetrahydrofolate. Reaction R00943.

[Further reactions]
  Coproporphyrin III => Fe-coproporphyrin III. Fe-coproporphyrin III + 2 H+ <=> Coproporphyrin III + Fe2+ (R11329, EC 4.99.1.9). Catalysed by protoporphyrin/coproporphyrin ferrochelatase: hemH.
  D-Fructose 6-phosphate => D-Mannose 6-phosphate. D-Mannose 6-phosphate <=> D-Fructose 6-phosphate (R00772, EC 5.3.1.8). Catalysed by mannose-6-phosphate isomerase: STU288_03645.
  D-Glucose 1-phosphate => UDP-glucose. UTP + D-Glucose 1-phosphate <=> Diphosphate + UDP-glucose (R00289, EC 2.7.7.9). Catalysed by UTP--glucose-1-phosphate uridylyltransferase: STU288_05135, STU288_06875.
  UDP-glucose => UDP-glucuronate. UDP-glucose + H2O + 2 NAD+ <=> UDP-glucuronate + 2 NADH + 2 H+ (R00286, EC 1.1.1.22). Catalysed by UDPglucose 6-dehydrogenase: STU288_06785.
  8-Amino-7-(carboxyamino)nonanoate => Dethiobiotin. 8-Amino-7-(carboxyamino)nonanoate + ATP <=> Dethiobiotin + ADP + Orthophosphate (R12934, EC 6.3.3.3). Catalysed by dethiobiotin synthetase: STU288_03760, bioD.
  Chorismate => 4-Amino-4-deoxychorismate. Chorismate + L-Glutamine <=> 4-Amino-4-deoxychorismate + L-Glutamate (R01716, EC 2.6.1.85). Catalysed by para-aminobenzoate synthetase component II: STU288_17545; para-aminobenzoate synthetase component I: pabB (STU288_05485).
  4-Amino-4-deoxychorismate => 4-Aminobenzoate. 4-Amino-4-deoxychorismate <=> 4-Aminobenzoate + Pyruvate (R05553, EC 4.1.3.38). Catalysed by 4-amino-4-deoxychorismate lyase: STU288_02320.
  Phylloquinone => Phylloquinol. Phylloquinone + NADH + H+ <=> Phylloquinol + NAD+ (R03816, EC 1.6.5.2). Catalysed by NAD(P)H dehydrogenase (quinone): STU288_01930; NAD(P)H dehydrogenase (quinone): STU288_22080.
  Heme => Heme O. Heme + H2O + trans,trans-Farnesyl diphosphate <=> Heme O + Diphosphate (R07411, EC 2.5.1.141). Catalysed by heme o synthase: STU288_12185.
  GTP => 7,8-Dihydroneopterin 3'-triphosphate. GTP + H2O <=> 7,8-Dihydroneopterin 3'-triphosphate + Formate (R00424, EC 3.5.4.16). Catalysed by GTP cyclohydrolase IA: folE.
  7,8-Dihydroneopterin 3'-triphosphate => 6-Pyruvoyltetrahydropterin. 7,8-Dihydroneopterin 3'-triphosphate <=> 6-Pyruvoyltetrahydropterin + Triphosphate (R04286, EC 4.2.3.12). Catalysed by 6-pyruvoyltetrahydropterin/6-carboxytetrahydropterin synthase: STU288_14905.
  4-Methyl-5-(2-phosphooxyethyl)thiazole + 4-Amino-5-hydroxymethyl-2-methylpyrimidine diphosphate => Thiamin monophosphate. 4-Amino-5-hydroxymethyl-2-methylpyrimidine diphosphate + 4-Methyl-5-(2-phosphooxyethyl)thiazole <=> Diphosphate + Thiamin monophosphate (R03223, EC 2.5.1.3). Catalysed by thiamine-phosphate pyrophosphorylase: STU288_20920.
  Menaquinone => Menaquinol. Menaquinone + H+ + NADH <=> Menaquinol + NAD+ (R02964, EC 1.6.5.2). Catalysed by NAD(P)H dehydrogenase (quinone): STU288_01930; NAD(P)H dehydrogenase (quinone): STU288_22080.
  NAD+ => NADP+. ATP + NAD+ <=> ADP + NADP+ (R00104, EC 2.7.1.23). Catalysed by NAD+ kinase: ppnK (STU288_13575).
  6-Hydroxymethyl-7,8-dihydropterin diphosphate => N-[(7,8-Dihydropterin-6-yl)methyl]-4-(beta-D-ribofuranosyl)aniline 5'-phosphate. 6-Hydroxymethyl-7,8-dihydropterin diphosphate + 4-(beta-D-Ribofuranosyl)aniline 5'-phosphate <=> N-[(7,8-Dihydropterin-6-yl)methyl]-4-(beta-D-ribofuranosyl)aniline 5'-phosphate + Diphosphate (R10339, EC 2.5.1.105). Catalysed by 7,8-dihydropterin-6-yl-methyl-4-(beta-D-ribofuranosyl)aminobenzene 5'-phosphate synthase: STU288_14910.
  Dihydrofolate <=> Folate. Dihydrofolate + NAD+ <=> Folate + NADH + H+ (R02235, EC 1.5.1.3). Catalysed by dihydrofolate reductase: folA.
  Folate => Tetrahydrofolate. Tetrahydrofolate + 2 NAD+ <=> Folate + 2 NADH + 2 H+ (R00937, EC 1.5.1.3). Catalysed by dihydrofolate reductase: folA.
  Tetrahydrofolate <=> THF-L-glutamate. ATP + Tetrahydrofolate + L-Glutamate <=> ADP + Orthophosphate + THF-L-glutamate (R00942, EC 6.3.2.17). Catalysed by dihydrofolate synthase / folylpolyglutamate synthase: STU288_08210.
  Folate => Tetrahydrofolate. Tetrahydrofolate + 2 NADP+ <=> Folate + 2 NADPH + 2 H+ (R00940, EC 1.5.1.3). Catalysed by dihydrofolate reductase: folA.
  Dihydrofolate <=> Folate. Dihydrofolate + NADP+ <=> Folate + NADPH + H+ (R02236, EC 1.5.1.3). Catalysed by dihydrofolate reductase: folA.
  4-Amino-5-hydroxymethyl-2-methylpyrimidine => 4-Amino-2-methyl-5-(phosphooxymethyl)pyrimidine. ATP + 4-Amino-5-hydroxymethyl-2-methylpyrimidine <=> ADP + 4-Amino-2-methyl-5-(phosphooxymethyl)pyrimidine (R03471, EC 2.7.1.49). Catalysed by hydroxymethylpyrimidine/phosphomethylpyrimidine kinase: STU288_07110.
  5-(2-Hydroxyethyl)-4-methylthiazole => 4-Methyl-5-(2-phosphooxyethyl)thiazole. ATP + 5-(2-Hydroxyethyl)-4-methylthiazole <=> ADP + 4-Methyl-5-(2-phosphooxyethyl)thiazole (R04448, EC 2.7.1.50). Catalysed by hydroxyethylthiazole kinase: STU288_07115.
  Enzyme N6-(dihydrolipoyl)lysine <=> Enzyme N6-(lipoyl)lysine. Enzyme N6-(dihydrolipoyl)lysine + NAD+ <=> Enzyme N6-(lipoyl)lysine + NADH + H+ (R07618, EC 1.8.1.4). Catalysed by dihydrolipoyl dehydrogenase: STU288_00780.
  Pyridoxal <=> Pyridoxal phosphate. ATP + Pyridoxal <=> ADP + Pyridoxal phosphate (R00174, EC 2.7.1.35). Catalysed by pyridoxine kinase: STU288_03565, pdxK (STU288_08545).
  L-Methionine => S-Adenosyl-L-methionine. Orthophosphate + Diphosphate + S-Adenosyl-L-methionine <=> ATP + L-Methionine + H2O (R00177, EC 2.5.1.6). Catalysed by S-adenosylmethionine synthetase: STU288_15640.
  Nicotinamide => Nicotinate. Nicotinamide + H2O <=> Nicotinate + Ammonia (R01268, EC 3.5.1.19). Catalysed by nicotinamidase/pyrazinamidase: STU288_02790.
  Nicotinate => Nicotinate D-ribonucleotide. Nicotinate D-ribonucleotide + Diphosphate + ADP + Orthophosphate <=> Nicotinate + 5-Phospho-alpha-D-ribose 1-diphosphate + ATP + H2O + H+ (R01724, EC 6.3.4.21). Catalysed by nicotinate phosphoribosyltransferase: STU288_09580.
  Cob(I)alamin => Cobamide coenzyme. ATP + Cob(I)alamin <=> Triphosphate + Cobamide coenzyme (R01492, EC 2.5.1.154, 2.5.1.17). Catalysed by ethanolamine utilization cobalamin adenosyltransferase: STU288_08705; cob(I)alamin adenosyltransferase: STU288_04975.
  Pyridoxine <=> Pyridoxine phosphate. ATP + Pyridoxine <=> ADP + Pyridoxine phosphate (R01909, EC 2.7.1.35). Catalysed by pyridoxine kinase: STU288_03565, pdxK.
  L-Cysteine => [Enzyme]-S-sulfanylcysteine. [Enzyme]-cysteine + L-Cysteine <=> [Enzyme]-S-sulfanylcysteine + L-Alanine (R07460, EC 2.8.1.7). Catalysed by cysteine desulfurase: STU288_09075.
  Octanoic acid => [Lipoyl-carrier protein E2]-N6-octanoyl-L-lysine. ATP + Octanoic acid + Lipoyl-carrier protein E2 <=> [Lipoyl-carrier protein E2]-N6-octanoyl-L-lysine + AMP + Diphosphate (R12429, EC 6.3.1.20). Catalysed by lipoate---protein ligase: lplA (STU288_22940).
  7,8-Dihydrobiopterin => Tetrahydrobiopterin. Tetrahydrobiopterin + NADP+ <=> 7,8-Dihydrobiopterin + NADPH + H+ (R11765, EC 1.5.1.3). Catalysed by dihydrofolate reductase: folA.
  THF-polyglutamate <=> THF-polyglutamate. ATP + THF-polyglutamate(n) + L-Glutamate <=> ADP + Orthophosphate + THF-polyglutamate(n+1) (R04241, EC 6.3.2.17). Catalysed by dihydrofolate synthase / folylpolyglutamate synthase: STU288_08210.

The pathway described above: Biosynthesis of cofactors - Salmonella enterica subsp. enterica serovar Typhimurium U288
KEGG pathway setu01240

[Modules complete in this genome]
  Riboflavin biosynthesis, plants and bacteria, GTP => riboflavin/FMN/FAD (M00125)
  Tetrahydrofolate biosynthesis, GTP => THF (M00126)
  Thiamine biosynthesis, prokaryotes, AIR (+ DXP/tyrosine) => TMP/TPP (M00127)
  Adenine ribonucleotide biosynthesis, IMP => ADP,ATP (M00049)
  Pyrimidine ribonucleotide biosynthesis, UMP => UDP/UTP,CDP/CTP (M00052)
  NAD biosynthesis, aspartate => quinolinate => NAD (M00115)
  Menaquinone biosynthesis, chorismate (+ polyprenyl-PP) => menaquinol (M00116)
  Ubiquinone biosynthesis, prokaryotes, chorismate (+ polyprenyl-PP) => ubiquinol (M00117)
  Glutathione biosynthesis, glutamate => glutathione (M00118)
  Pantothenate biosynthesis, valine/L-aspartate => pantothenate (M00119)
  Coenzyme A biosynthesis, pantothenate => CoA (M00120)
  Heme biosynthesis, plants and bacteria, glutamate => heme (M00121)
  Cobalamin biosynthesis, cobyrinate a,c-diamide => cobalamin (M00122)
  Biotin biosynthesis, pimeloyl-ACP/CoA => biotin (M00123)
  Pyridoxal phosphate biosynthesis, erythrose-4P => pyridoxal-P (M00124)
  Pimeloyl-ACP biosynthesis, BioC-BioH pathway, malonyl-ACP => pimeloyl-ACP (M00572)
  Siroheme biosynthesis, glutamyl-tRNA => siroheme (M00846)
  Lipoic acid biosynthesis, plants and bacteria, octanoyl-ACP => dihydrolipoyl-E2/H (M00881)
  Molybdenum cofactor biosynthesis, GTP => molybdenum cofactor (M00880)
